Metabolic pathways - Streptomyces cavourensis (part 4 of 9)
KEGG pathway scav01100
Organism: Streptomyces cavourensis (Prokaryotes > Bacteria > Actinomycetota > Streptomyces)
Genes are placed on KEGG's reference pathway by orthology. The organism may not use every step.

Cobalamin biosynthesis, anaerobic, uroporphyrinogen III => sirohydrochlorin => cobyrinate a,c-diamide (module M00924, partly present)
10. Cobalt-dihydro-precorrin 6 <=> Cobalt-precorrin 7. Cobalt-dihydro-precorrin 6 + S-Adenosyl-L-methionine <=> Cobalt-precorrin 7 + S-Adenosyl-L-homocysteine + CO2 (R07774, EC 2.1.1.196). Catalysed by precorrin-6B C5,15-methyltransferase / cobalt-precorrin-6B C5,C15-methyltransferase: cbiE, CVT27_17225.
11. Cobalt-precorrin 7 <=> Cobalt-precorrin 8. Cobalt-precorrin 7 + S-Adenosyl-L-methionine <=> Cobalt-precorrin 8 + S-Adenosyl-L-homocysteine (R07775, EC 2.1.1.289). Catalysed by precorrin-6B C5,15-methyltransferase / cobalt-precorrin-6B C5,C15-methyltransferase: cbiE, CVT27_17225.
12. Cobalt-precorrin 8 <=> Cobyrinate (R05814, EC 5.4.99.60). Catalysed by precorrin-8X/cobalt-precorrin-8 methylmutase: CVT27_17280.
13. Cobyrinate <=> Cob(II)yrinate a,c diamide. Cobyrinate + 2 L-Glutamine + 2 ATP + 2 H2O <=> Cob(II)yrinate a,c diamide + 2 L-Glutamate + 2 ADP + 2 Orthophosphate (R05815, EC 6.3.5.11). Catalysed by cobyrinic acid a,c-diamide synthase: CVT27_05990.

Tetrahydrofolate biosynthesis, GTP => THF (module M00126, partly present)
1. GTP <=> Formamidopyrimidine nucleoside triphosphate. GTP + H2O <=> Formamidopyrimidine nucleoside triphosphate (R00428, EC 3.5.4.16). Catalysed by GTP cyclohydrolase IA: folE (CVT27_14000).
2. Formamidopyrimidine nucleoside triphosphate <=> 2,5-Diaminopyrimidine nucleoside triphosphate. Formamidopyrimidine nucleoside triphosphate + H2O <=> 2,5-Diaminopyrimidine nucleoside triphosphate + Formate (R05046, EC 3.5.4.16). Catalysed by GTP cyclohydrolase IA: folE.
3. 2,5-Diaminopyrimidine nucleoside triphosphate <=> 2,5-Diamino-6-(5'-triphosphoryl-3',4'-trihydroxy-2'-oxopentyl)-amino-4-oxopyrimidine (R05048, EC 3.5.4.16). Catalysed by GTP cyclohydrolase IA: folE.
4. 2,5-Diamino-6-(5'-triphosphoryl-3',4'-trihydroxy-2'-oxopentyl)-amino-4-oxopyrimidine <=> 7,8-Dihydroneopterin 3'-triphosphate. 7,8-Dihydroneopterin 3'-triphosphate + H2O <=> 2,5-Diamino-6-(5'-triphosphoryl-3',4'-trihydroxy-2'-oxopentyl)-amino-4-oxopyrimidine (R04639, EC 3.5.4.16). Catalysed by GTP cyclohydrolase IA: folE.
5. 7,8-Dihydroneopterin 3'-triphosphate <=> Dihydroneopterin phosphate. Reaction R04638. No gene is listed for this step.
6. Dihydroneopterin phosphate <=> 7,8-Dihydroneopterin. Reaction R04621. No gene is listed for this step.
Alternative to steps 5-6: 7,8-Dihydroneopterin 3'-triphosphate <=> 7,8-Dihydroneopterin. 7,8-Dihydroneopterin 3'-triphosphate + 3 H2O <=> 7,8-Dihydroneopterin + 3 Orthophosphate (R04620, EC 3.1.3.1). Catalysed by alkaline phosphatase D: CVT27_03120, CVT27_07010, CVT27_08105.
7. 7,8-Dihydroneopterin <=> 6-(Hydroxymethyl)-7,8-dihydropterin. 7,8-Dihydroneopterin <=> Glycolaldehyde + 6-(Hydroxymethyl)-7,8-dihydropterin (R03504, EC 4.1.2.25). Catalysed by 7,8-dihydroneopterin aldolase/epimerase/oxygenase: folB (CVT27_13985).
8. 6-(Hydroxymethyl)-7,8-dihydropterin <=> 6-Hydroxymethyl-7,8-dihydropterin diphosphate. ATP + 6-(Hydroxymethyl)-7,8-dihydropterin <=> AMP + 6-Hydroxymethyl-7,8-dihydropterin diphosphate (R03503, EC 2.7.6.3). Catalysed by 2-amino-4-hydroxy-6-hydroxymethyldihydropteridine diphosphokinase: folK (CVT27_13990).
9. From the product of step 7: 6-(Hydroxymethyl)-7,8-dihydropterin <=> Dihydropteroate. 6-(Hydroxymethyl)-7,8-dihydropterin + 4-Aminobenzoate <=> Dihydropteroate + H2O (R03066, EC 2.5.1.15). Catalysed by dihydropteroate synthase: folP (CVT27_13975), folP (CVT27_22810).
10. From the product of step 8: 6-Hydroxymethyl-7,8-dihydropterin diphosphate <=> Dihydropteroate. 6-Hydroxymethyl-7,8-dihydropterin diphosphate + 4-Aminobenzoate <=> Diphosphate + Dihydropteroate (R03067, EC 2.5.1.15). Catalysed by dihydropteroate synthase: folP.
11. Dihydropteroate <=> Dihydrofolate. ATP + Dihydropteroate + L-Glutamate <=> ADP + Orthophosphate + Dihydrofolate (R02237, EC 6.3.2.12, 6.3.2.17). Catalysed by dihydrofolate synthase / folylpolyglutamate synthase: CVT27_09630.
12. Dihydrofolate <=> Tetrahydrofolate. Reaction R00936 or R00939. No gene is listed for this step.

Lysine degradation, bacteria, L-lysine => glutarate => succinate/acetyl-CoA (module M00957, partly present)
1. L-Lysine <=> 5-Aminopentanamide. L-Lysine + Oxygen <=> 5-Aminopentanamide + CO2 + H2O (R00449, EC 1.13.12.2). Catalysed by lysine 2-monooxygenase: CVT27_03865.
2. 5-Aminopentanamide <=> 5-Aminopentanoate. 5-Aminopentanamide + H2O <=> 5-Aminopentanoate + Ammonia (R02273, EC 3.5.1.30). Catalysed by 5-aminopentanamidase: CVT27_03870.
3. 5-Aminopentanoate <=> 5-Oxopentanoate. 5-Aminopentanoate + 2-Oxoglutarate <=> 5-Oxopentanoate + L-Glutamate (R02274, EC 2.6.1.48). Catalysed by 4-aminobutyrate aminotransferase / (S)-3-amino-2-methylpropionate transaminase / 5-aminovalerate transaminase: gabT.
4. 5-Oxopentanoate <=> Glutarate. 5-Oxopentanoate + NAD+ + H2O <=> Glutarate + NADH + H+ (R02401, EC 1.2.1.20). Catalysed by succinate-semialdehyde dehydrogenase / glutarate-semialdehyde dehydrogenase: CVT27_00665, gabD2.
5. Glutarate + 2-Oxoglutarate <=> (S)-2-Hydroxyglutarate + Succinate. Reaction R12216. No gene is listed for this step.
6. (S)-2-Hydroxyglutarate <=> 2-Oxoglutarate. (S)-2-Hydroxyglutarate + Quinone <=> 2-Oxoglutarate + Hydroquinone (R12217, EC 1.1.5.13). Catalysed by (S)-2-hydroxyglutarate dehydrogenase: CVT27_17700.
7. From the product of step 4: Glutarate <=> Glutaryl-CoA. Reaction R13035. No gene is listed for this step.
8. Glutaryl-CoA <=> Crotonoyl-CoA. Glutaryl-CoA + Electron-transferring flavoprotein <=> Crotonoyl-CoA + Reduced electron-transferring flavoprotein + CO2 (R02488, EC 1.3.8.6). Catalysed by glutaryl-CoA dehydrogenase: CVT27_05385.
9. Crotonoyl-CoA <=> (S)-3-Hydroxybutanoyl-CoA. Reaction R03026 (CVT27_24365, CVT27_28730, CVT27_29870), as in step 26 of module M00087.
10. (S)-3-Hydroxybutanoyl-CoA <=> Acetoacetyl-CoA. Reaction R01975 (CVT27_29870), as in step 27 of module M00087.
11. Acetoacetyl-CoA <=> Acetyl-CoA. Reaction R00238 (CVT27_00480, CVT27_06740, CVT27_08430, CVT27_11960, CVT27_13300, CVT27_24085, CVT27_27855, CVT27_29865, CVT27_08235, CVT27_27345), as in step 28 of module M00087.

Leucine degradation, leucine => acetoacetate + acetyl-CoA (module M00036, partly present)
1. L-Leucine <=> 4-Methyl-2-oxopentanoate. L-Leucine + 2-Oxoglutarate <=> 4-Methyl-2-oxopentanoate + L-Glutamate (R01090, EC 2.6.1.42). Catalysed by branched-chain amino acid aminotransferase: CVT27_04275, CVT27_24955.
2. 4-Methyl-2-oxopentanoate + Enzyme N6-(lipoyl)lysine => [Dihydrolipoyllysine-residue (2-methylpropanoyl)transferase] S-(3-methylbutanoyl)dihydrolipoyllysine. 4-Methyl-2-oxopentanoate + Thiamin diphosphate <=> 3-Methyl-1-hydroxybutyl-ThPP + CO2 (R07601, EC 1.2.4.4). Catalysed by 2-oxoisovalerate dehydrogenase E1 component subunit alpha: pdhA (CVT27_15980), pdhA (CVT27_16070); 2-oxoisovalerate dehydrogenase E1 component subunit beta: CVT27_15975, CVT27_16065. Then: 3-Methyl-1-hydroxybutyl-ThPP + Enzyme N6-(lipoyl)lysine <=> [Dihydrolipoyllysine-residue (2-methylpropanoyl)transferase] S-(3-methylbutanoyl)dihydrolipoyllysine + Thiamin diphosphate (R07602, EC 1.2.4.4). Catalysed by 2-oxoisovalerate dehydrogenase E1 component subunit alpha: pdhA; 2-oxoisovalerate dehydrogenase E1 component subunit beta: CVT27_15975, CVT27_16065.
3. [Dihydrolipoyllysine-residue (2-methylpropanoyl)transferase] S-(3-methylbutanoyl)dihydrolipoyllysine <=> 3-Methylbutanoyl-CoA + Enzyme N6-(dihydrolipoyl)lysine. 3-Methylbutanoyl-CoA + Enzyme N6-(dihydrolipoyl)lysine <=> CoA + [Dihydrolipoyllysine-residue (2-methylpropanoyl)transferase] S-(3-methylbutanoyl)dihydrolipoyllysine (R04097, EC 2.3.1.168). Catalysed by 2-oxoisovalerate dehydrogenase E2 component (dihydrolipoyl transacylase): CVT27_15970, CVT27_16060.
4. Enzyme N6-(dihydrolipoyl)lysine <=> Enzyme N6-(lipoyl)lysine. Reaction R07618 (lpdA), as in step 6 of module M00009.
5. From the product of step 3: 3-Methylbutanoyl-CoA <=> 3-Methylcrotonyl-CoA. 3-Methylbutanoyl-CoA + FAD <=> 3-Methylcrotonyl-CoA + FADH2 (R04095, EC 1.3.8.7). Catalysed by acyl-CoA dehydrogenase: CVT27_02485, CVT27_05070, CVT27_27070, CVT27_30300.
6. 3-Methylcrotonyl-CoA <=> 3-Methylglutaconyl-CoA. ATP + 3-Methylcrotonyl-CoA + HCO3- <=> ADP + Orthophosphate + 3-Methylglutaconyl-CoA (R04138, EC 6.4.1.4). Catalysed by 3-methylcrotonyl-CoA carboxylase alpha subunit: CVT27_10445; 3-methylcrotonyl-CoA carboxylase beta subunit: CVT27_10440.
7. 3-Methylglutaconyl-CoA <=> (S)-3-Hydroxy-3-methylglutaryl-CoA. Reaction R02085. No gene is listed for this step.
8. (S)-3-Hydroxy-3-methylglutaryl-CoA <=> Acetoacetate. (S)-3-Hydroxy-3-methylglutaryl-CoA <=> Acetyl-CoA + Acetoacetate (R01360, EC 4.1.3.4). Catalysed by hydroxymethylglutaryl-CoA lyase: CVT27_10450.

Methylaspartate cycle (module M00740, partly present)
1. Oxaloacetate + Acetyl-CoA <=> Citrate. Reaction R00351 (CVT27_10105, CVT27_14200, CVT27_19600, CVT27_26445, CVT27_26450, CVT27_30535), as in step 1 of module M00009.
2. Citrate <=> cis-Aconitate. Reaction R01325 (acnA), as in step 2 of module M00009.
3. cis-Aconitate <=> Isocitrate. Reaction R01900 (acnA), as in step 2 of module M00009.
4. Isocitrate <=> Oxalosuccinate. Reaction R01899 (CVT27_28700), as in step 3 of module M00009.
5. Oxalosuccinate <=> 2-Oxoglutarate. Reaction R00268 (CVT27_28700), as in step 3 of module M00009.
6. 2-Oxoglutarate <=> L-Glutamate. L-Glutamate + NADP+ + H2O <=> 2-Oxoglutarate + Ammonia + NADPH + H+ (R00248, EC 1.4.1.13, 1.4.1.3, 1.4.1.4). Catalysed by glutamate dehydrogenase (NAD(P)+): CVT27_15460; glutamate dehydrogenase (NADP+): CVT27_21870; glutamate synthase (NADPH) large chain: CVT27_06790; glutamate synthase (NADPH) small chain: gltD (CVT27_06785).
7. L-Glutamate <=> L-threo-3-Methylaspartate. L-threo-3-Methylaspartate <=> L-Glutamate (R00262, EC 5.4.99.1). Catalysed by methylaspartate mutase sigma subunit: CVT27_19870; methylaspartate mutase epsilon subunit: CVT27_19875.
8. L-threo-3-Methylaspartate <=> Mesaconate. Reaction R03696. No gene is listed for this step.
9. Mesaconate <=> 2-Methylfumaryl-CoA. Reaction R10904. No gene is listed for this step.
10. 2-Methylfumaryl-CoA <=> L-erythro-3-Methylmalyl-CoA. Reaction R05076. No gene is listed for this step.
11. L-erythro-3-Methylmalyl-CoA <=> Glyoxylate. Reaction R00934. No gene is listed for this step.
12. Glyoxylate + Acetyl-CoA <=> L-Malyl-CoA. Reaction R00473. No gene is listed for this step.
13. L-Malyl-CoA <=> (S)-Malate. Reaction R10612. No gene is listed for this step.
14. (S)-Malate <=> Oxaloacetate. Reaction R00342 (CVT27_21355), as in step 10 of module M00009.

Phenylacetate degradation, phenylaxetate => acetyl-CoA/succinyl-CoA (module M00878, partly present)
1. Phenylacetic acid <=> Phenylacetyl-CoA. ATP + Phenylacetic acid + CoA <=> AMP + Diphosphate + Phenylacetyl-CoA (R02539, EC 6.2.1.30). Catalysed by phenylacetate-CoA ligase: paaF (CVT27_00510).
2. Phenylacetyl-CoA <=> 2-(1,2-Epoxy-1,2-dihydrophenyl)acetyl-CoA. Phenylacetyl-CoA + Oxygen + NADPH + H+ <=> 2-(1,2-Epoxy-1,2-dihydrophenyl)acetyl-CoA + H2O + NADP+ (R09838, EC 1.14.13.149). Catalysed by ring-1,2-phenylacetyl-CoA epoxidase subunit PaaA: CVT27_16105; ring-1,2-phenylacetyl-CoA epoxidase subunit PaaB: CVT27_16110; ring-1,2-phenylacetyl-CoA epoxidase subunit PaaC: paaI (CVT27_16115); ring-1,2-phenylacetyl-CoA epoxidase subunit PaaD: paaJ (CVT27_16120); ring-1,2-phenylacetyl-CoA epoxidase subunit PaaE: CVT27_16125.
3. 2-(1,2-Epoxy-1,2-dihydrophenyl)acetyl-CoA <=> 2-Oxepin-2(3H)-ylideneacetyl-CoA (R09837, EC 5.3.3.18). Catalysed by 2-(1,2-epoxy-1,2-dihydrophenyl)acetyl-CoA isomerase: CVT27_19915, CVT27_22825, CVT27_28820.
4. 2-Oxepin-2(3H)-ylideneacetyl-CoA <=> 3-Oxo-5,6-dehydrosuberyl-CoA semialdehyde. Reaction R09836. No gene is listed for this step.
5. 3-Oxo-5,6-dehydrosuberyl-CoA semialdehyde <=> 3-Oxo-5,6-dehydrosuberyl-CoA. Reaction R09820. No gene is listed for this step.
6. 3-Oxo-5,6-dehydrosuberyl-CoA <=> 5-Carboxy-2-pentenoyl-CoA. 3-Oxo-5,6-dehydrosuberyl-CoA + CoA <=> 5-Carboxy-2-pentenoyl-CoA + Acetyl-CoA (R09839, EC 2.3.1.223). Catalysed by 2-(1,2-epoxy-1,2-dihydrophenyl)acetyl-CoA isomerase: CVT27_19915, CVT27_22825, CVT27_28820.
7. 5-Carboxy-2-pentenoyl-CoA <=> (3S)-3-Hydroxyadipyl-CoA. 5-Carboxy-2-pentenoyl-CoA + H2O <=> (3S)-3-Hydroxyadipyl-CoA (R06942, EC 4.2.1.17). Catalysed by enoyl-CoA hydratase: CVT27_24365, CVT27_28730; 3-hydroxyacyl-CoA dehydrogenase / enoyl-CoA hydratase / 3-hydroxybutyryl-CoA epimerase: CVT27_29870.
8. (3S)-3-Hydroxyadipyl-CoA <=> 3-Oxoadipyl-CoA. (3S)-3-Hydroxyadipyl-CoA + NAD+ <=> 3-Oxoadipyl-CoA + NADH + H+ (R06941, EC 1.1.1.157, 1.1.1.35). Catalysed by 3-hydroxybutyryl-CoA dehydrogenase: CVT27_00845, CVT27_04540, CVT27_24015, CVT27_27835, CVT27_29060; 3-hydroxyacyl-CoA dehydrogenase / enoyl-CoA hydratase / 3-hydroxybutyryl-CoA epimerase: CVT27_29870.
9. 3-Oxoadipyl-CoA <=> Succinyl-CoA. Succinyl-CoA + Acetyl-CoA <=> CoA + 3-Oxoadipyl-CoA (R00829, EC 2.3.1.16). Catalysed by acetyl-CoA acyltransferase: CVT27_06740, CVT27_08430, CVT27_08235, CVT27_27345.

Shikimate pathway, phosphoenolpyruvate + erythrose-4P => chorismate (module M00022, partly present)
1. Phosphoenolpyruvate + D-Erythrose 4-phosphate <=> 2-Dehydro-3-deoxy-D-arabino-heptonate 7-phosphate. Phosphoenolpyruvate + D-Erythrose 4-phosphate + H2O <=> 2-Dehydro-3-deoxy-D-arabino-heptonate 7-phosphate + Orthophosphate (R01826, EC 2.5.1.54). Catalysed by 3-deoxy-7-phosphoheptulonate synthase: CVT27_07275, CVT27_08275, CVT27_15350.
2. 2-Dehydro-3-deoxy-D-arabino-heptonate 7-phosphate <=> 3-Dehydroquinate. 2-Dehydro-3-deoxy-D-arabino-heptonate 7-phosphate <=> 3-Dehydroquinate + Orthophosphate (R03083, EC 4.2.3.4). Catalysed by shikimate kinase / 3-dehydroquinate synthase: CVT27_04025.
3. 3-Dehydroquinate <=> 3-Dehydroshikimate. 3-Dehydroquinate <=> 3-Dehydroshikimate + H2O (R03084, EC 4.2.1.10). Catalysed by 3-dehydroquinate dehydratase II: aroQ (CVT27_04020).
4. 3-Dehydroshikimate <=> Shikimate. Reaction R02413. No gene is listed for this step.
5. Shikimate <=> Shikimate 3-phosphate. ATP + Shikimate <=> ADP + Shikimate 3-phosphate (R02412, EC 2.7.1.71). Catalysed by shikimate kinase / 3-dehydroquinate synthase: CVT27_04025.
6. Shikimate 3-phosphate <=> 5-O-(1-Carboxyvinyl)-3-phosphoshikimate. Phosphoenolpyruvate + Shikimate 3-phosphate <=> Orthophosphate + 5-O-(1-Carboxyvinyl)-3-phosphoshikimate (R03460, EC 2.5.1.19). Catalysed by 3-phosphoshikimate 1-carboxyvinyltransferase: aroA (CVT27_01220), aroA (CVT27_23205).
7. 5-O-(1-Carboxyvinyl)-3-phosphoshikimate <=> Chorismate. 5-O-(1-Carboxyvinyl)-3-phosphoshikimate <=> Chorismate + Orthophosphate (R01714, EC 4.2.3.5). Catalysed by chorismate synthase: aroC (CVT27_04030).

Tryptophan biosynthesis, chorismate => tryptophan (module M00023, partly present)
1. Chorismate <=> Anthranilate. Chorismate + Ammonia <=> Anthranilate + Pyruvate + H2O (R00985, EC 4.1.3.27). Catalysed by anthranilate synthase component I: CVT27_06880. Alternatively: Chorismate + L-Glutamine <=> Anthranilate + Pyruvate + L-Glutamate (R00986, EC 4.1.3.27). Catalysed by anthranilate synthase component I: CVT27_06880.
2. Anthranilate <=> N-(5-Phospho-D-ribosyl)anthranilate. N-(5-Phospho-D-ribosyl)anthranilate + Diphosphate <=> Anthranilate + 5-Phospho-alpha-D-ribose 1-diphosphate (R01073, EC 2.4.2.18). Catalysed by anthranilate phosphoribosyltransferase: trpD (CVT27_07405).
3. N-(5-Phospho-D-ribosyl)anthranilate <=> 1-(2-Carboxyphenylamino)-1-deoxy-D-ribulose 5-phosphate (R03509, EC 5.3.1.24). Catalysed by phosphoribosyl isomerase A: CVT27_06920.
4. 1-(2-Carboxyphenylamino)-1-deoxy-D-ribulose 5-phosphate <=> Indoleglycerol phosphate. 1-(2-Carboxyphenylamino)-1-deoxy-D-ribulose 5-phosphate <=> Indoleglycerol phosphate + CO2 + H2O (R03508, EC 4.1.1.48). Catalysed by indole-3-glycerol phosphate synthase: CVT27_06860.
5. Indoleglycerol phosphate <=> L-Tryptophan. L-Serine + Indoleglycerol phosphate <=> L-Tryptophan + D-Glyceraldehyde 3-phosphate + H2O (R02722, EC 4.2.1.20). Catalysed by tryptophan synthase alpha chain: CVT27_06845; tryptophan synthase beta chain: trpB (CVT27_06850).

De novo pyrimidine biosynthesis, glutamine (+ PRPP) => UMP (module M00051, partly present)
1. L-Glutamine <=> Carbamoyl phosphate. Reaction R00575 (carB, CVT27_03965, CVT27_26875), as in step 2 of module M00978.
2. Carbamoyl phosphate <=> N-Carbamoyl-L-aspartate. Carbamoyl phosphate + L-Aspartate <=> Orthophosphate + N-Carbamoyl-L-aspartate (R01397, EC 2.1.3.2). Catalysed by aspartate carbamoyltransferase catalytic subunit: CVT27_03980.
3. N-Carbamoyl-L-aspartate <=> (S)-Dihydroorotate. (S)-Dihydroorotate + H2O <=> N-Carbamoyl-L-aspartate (R01993, EC 3.5.2.3). Catalysed by dihydroorotase: CVT27_03975.
4. (S)-Dihydroorotate <=> Orotate. (S)-Dihydroorotate + Quinone <=> Orotate + Hydroquinone (R01868, EC 1.3.5.2). Catalysed by dihydroorotate dehydrogenase: CVT27_03955.
5. Orotate + 5-Phospho-alpha-D-ribose 1-diphosphate <=> Orotidine 5'-phosphate. Orotidine 5'-phosphate + Diphosphate <=> Orotate + 5-Phospho-alpha-D-ribose 1-diphosphate (R01870, EC 2.4.2.10). Catalysed by orotate phosphoribosyltransferase: CVT27_14960.
6. Orotidine 5'-phosphate <=> UMP. Orotidine 5'-phosphate <=> UMP + CO2 (R00965, EC 4.1.1.23). Catalysed by orotidine-5'-phosphate decarboxylase: pyrF (CVT27_03950).

F420 biosynthesis, archaea (module M00378, partly present)
1. 5-Amino-6-(1-D-ribitylamino)uracil <=> 5-Amino-5-(4-hydroxybenzyl)-6-(D-ribitylimino)-5,6-dihydrouracil. 5-Amino-6-(1-D-ribitylamino)uracil + L-Tyrosine + S-Adenosyl-L-methionine <=> 5-Amino-5-(4-hydroxybenzyl)-6-(D-ribitylimino)-5,6-dihydrouracil + Iminoglycine + L-Methionine + 5'-Deoxyadenosine (R12161, EC 2.5.1.147). Catalysed by FO synthase: fbiC (CVT27_13110).
2. 5-Amino-5-(4-hydroxybenzyl)-6-(D-ribitylimino)-5,6-dihydrouracil <=> 7,8-Didemethyl-8-hydroxy-5-deazariboflavin. 5-Amino-5-(4-hydroxybenzyl)-6-(D-ribitylimino)-5,6-dihydrouracil + S-Adenosyl-L-methionine <=> 7,8-Didemethyl-8-hydroxy-5-deazariboflavin + Ammonia + L-Methionine + 5'-Deoxyadenosine (R12162, EC 4.3.1.32). Catalysed by FO synthase: fbiC.
3. New starting compound: (2S)-2-Phospholactate <=> (2S)-Lactyl-2-diphospho-5'-guanosine. (2S)-2-Phospholactate + GTP <=> (2S)-Lactyl-2-diphospho-5'-guanosine + Diphosphate (R09397, EC 2.7.7.68). Catalysed by 2-phospho-L-lactate/phosphoenolpyruvate guanylyltransferase: cofC (CVT27_25275).
4. (2S)-Lactyl-2-diphospho-5'-guanosine + 7,8-Didemethyl-8-hydroxy-5-deazariboflavin <=> Coenzyme F420-0. 7,8-Didemethyl-8-hydroxy-5-deazariboflavin + (2S)-Lactyl-2-diphospho-5'-guanosine <=> Coenzyme F420-0 + GMP (R09398, EC 2.7.8.28). Catalysed by LPPG:FO 2-phospho-L-lactate transferase: CVT27_11710.
5. Coenzyme F420-0 <=> Coenzyme F420-1. Coenzyme F420-0 + GTP + L-Glutamate <=> Coenzyme F420-1 + GDP + Orthophosphate (R09399, EC 6.3.2.31). Catalysed by dehydro coenzyme F420 reductase / coenzyme F420-0:L-glutamate ligase / coenzyme F420-1:gamma-L-glutamate ligase: CVT27_11715.
6. Coenzyme F420-1 <=> Coenzyme F420. Coenzyme F420-1 + GTP + L-Glutamate <=> Coenzyme F420 + GDP + Orthophosphate (R09400, EC 6.3.2.34). Catalysed by dehydro coenzyme F420 reductase / coenzyme F420-0:L-glutamate ligase / coenzyme F420-1:gamma-L-glutamate ligase: CVT27_11715.

Thiamine biosynthesis, prokaryotes, AIR (+ DXP/glycine) => TMP/TPP (module M00895, partly present)
1. Sulfur-carrier protein <=> Adenylyl-[sulfur-carrier protein]. Reaction R07459. No gene is listed for this step.
2. Adenylyl-[sulfur-carrier protein] <=> Thiocarboxy-[sulfur-carrier protein]. Reaction R07461. No gene is listed for this step.
3. New starting compound: Glycine <=> Iminoglycine. Glycine + Oxygen <=> Iminoglycine + Hydrogen peroxide (R07463, EC 1.4.3.19). Catalysed by glycine oxidase: thiO (CVT27_07235).
4. 1-Deoxy-D-xylulose 5-phosphate + Iminoglycine + Thiocarboxy-[sulfur-carrier protein] <=> 2-[(2R,5Z)-2-Carboxy-4-methylthiazol-5(2H)-ylidene]ethyl phosphate. 1-Deoxy-D-xylulose 5-phosphate + Iminoglycine + Thiocarboxy-[sulfur-carrier protein] <=> 2-[(2R,5Z)-2-Carboxy-4-methylthiazol-5(2H)-ylidene]ethyl phosphate + Sulfur-carrier protein + 2 H2O (R10247, EC 2.8.1.10). Catalysed by thiazole synthase: CVT27_07245.
5. 2-[(2R,5Z)-2-Carboxy-4-methylthiazol-5(2H)-ylidene]ethyl phosphate <=> 2-(2-Carboxy-4-methylthiazol-5-yl)ethyl phosphate. Reaction R09977. No gene is listed for this step.
6. New starting compound: Aminoimidazole ribotide <=> 4-Amino-2-methyl-5-(phosphooxymethyl)pyrimidine. Aminoimidazole ribotide + S-Adenosyl-L-methionine <=> 4-Amino-2-methyl-5-(phosphooxymethyl)pyrimidine + 5'-Deoxyadenosine + L-Methionine + Formate + CO (R03472, EC 4.1.99.17). Catalysed by phosphomethylpyrimidine synthase: CVT27_16565.
7. 4-Amino-2-methyl-5-(phosphooxymethyl)pyrimidine <=> 4-Amino-5-hydroxymethyl-2-methylpyrimidine diphosphate. ATP + 4-Amino-2-methyl-5-(phosphooxymethyl)pyrimidine <=> ADP + 4-Amino-5-hydroxymethyl-2-methylpyrimidine diphosphate (R04509, EC 2.7.4.7). Catalysed by hydroxymethylpyrimidine/phosphomethylpyrimidine kinase: thiD (CVT27_25305).
8. 4-Amino-5-hydroxymethyl-2-methylpyrimidine diphosphate + 2-(2-Carboxy-4-methylthiazol-5-yl)ethyl phosphate <=> Thiamin monophosphate. 4-Amino-5-hydroxymethyl-2-methylpyrimidine diphosphate + 2-(2-Carboxy-4-methylthiazol-5-yl)ethyl phosphate <=> Thiamin monophosphate + Diphosphate + CO2 (R10712, EC 2.5.1.3). Catalysed by thiamine-phosphate pyrophosphorylase: CVT27_07215.
9. Thiamin monophosphate <=> Thiamin diphosphate. ATP + Thiamin monophosphate <=> ADP + Thiamin diphosphate (R00617, EC 2.7.4.16). Catalysed by thiamine-monophosphate kinase: CVT27_25300.

NAD biosynthesis, tryptophan => quinolinate => NAD (module M00912, partly present)
1. L-Tryptophan <=> L-Formylkynurenine. L-Tryptophan + Oxygen <=> L-Formylkynurenine (R00678, EC 1.13.11.11). Catalysed by tryptophan 2,3-dioxygenase: CVT27_13225, CVT27_14935.
2. L-Formylkynurenine <=> L-Kynurenine. Reaction R01959. No gene is listed for this step.
3. L-Kynurenine <=> 3-Hydroxy-L-kynurenine. Reaction R01960. No gene is listed for this step.
4. 3-Hydroxy-L-kynurenine <=> 3-Hydroxyanthranilate. 3-Hydroxy-L-kynurenine + H2O <=> 3-Hydroxyanthranilate + L-Alanine (R02668, EC 3.7.1.3). Catalysed by kynureninase: kynU (CVT27_14930).
5. 3-Hydroxyanthranilate <=> 2-Amino-3-carboxymuconate semialdehyde. Reaction R02665. No gene is listed for this step.
6. 2-Amino-3-carboxymuconate semialdehyde <=> Quinolinate. Quinolinate + H2O <=> 2-Amino-3-carboxymuconate semialdehyde (R04293). Non-enzymatic.
7. Quinolinate <=> Nicotinate D-ribonucleotide. Reaction R03348 (CVT27_13885), as in step 3 of module M00115.
8. Nicotinate D-ribonucleotide <=> Deamino-NAD+. Reaction R03005 (CVT27_09460, CVT27_05480), as in step 4 of module M00115.
9. Deamino-NAD+ <=> NAD+. Reaction R00257 (CVT27_07940), as in step 5 of module M00115.

Pyrimidine degradation, uracil => beta-alanine, thymine => 3-aminoisobutanoate (module M00046, partly present)
1. Uracil <=> 5,6-Dihydrouracil. Reaction R00978 or R00977. No gene is listed for this step.
2. 5,6-Dihydrouracil <=> 3-Ureidopropionate. 5,6-Dihydrouracil + H2O <=> 3-Ureidopropionate (R02269, EC 3.5.2.2). Catalysed by dihydropyrimidinase: hydA (CVT27_28675).
3. 3-Ureidopropionate <=> beta-Alanine. 3-Ureidopropionate + H2O <=> beta-Alanine + CO2 + Ammonia (R00905, EC 3.5.1.6). Catalysed by beta-ureidopropionase: CVT27_28665; beta-ureidopropionase / N-carbamoyl-L-amino-acid hydrolase: CVT27_11900.
4. New starting compound: Thymine <=> (R)-5,6-Dihydrothymine. Reaction R01415 or R11026. No gene is listed for this step.
5. (R)-5,6-Dihydrothymine <=> (R)-3-Ureidoisobutyrate. (R)-5,6-Dihydrothymine + H2O <=> (R)-3-Ureidoisobutyrate (R03055, EC 3.5.2.2). Catalysed by dihydropyrimidinase: hydA.
6. (R)-3-Ureidoisobutyrate <=> (R)-3-Amino-2-methylpropanoate. (R)-3-Ureidoisobutyrate + H2O <=> (R)-3-Amino-2-methylpropanoate + CO2 + Ammonia (R04666, EC 3.5.1.6). Catalysed by beta-ureidopropionase: CVT27_28665; beta-ureidopropionase / N-carbamoyl-L-amino-acid hydrolase: CVT27_11900.

Tyrosine degradation, tyrosine => homogentisate (module M00044, partly present)
1. L-Tyrosine <=> 3-(4-Hydroxyphenyl)pyruvate. L-Tyrosine + 2-Oxoglutarate <=> 3-(4-Hydroxyphenyl)pyruvate + L-Glutamate (R00734, EC 2.6.1.1, 2.6.1.9). Catalysed by aspartate aminotransferase: CVT27_01150, CVT27_20535; histidinol-phosphate aminotransferase: CVT27_06000, CVT27_06935, hisC.
2. 3-(4-Hydroxyphenyl)pyruvate <=> Homogentisate. 3-(4-Hydroxyphenyl)pyruvate + Oxygen <=> Homogentisate + CO2 (R02521, EC 1.13.11.27). Catalysed by 4-hydroxyphenylpyruvate dioxygenase: hppD (CVT27_11190).
3. Homogentisate <=> 4-Maleylacetoacetate. Homogentisate + Oxygen <=> 4-Maleylacetoacetate (R02519, EC 1.13.11.5). Catalysed by homogentisate 1,2-dioxygenase: CVT27_05180.
4. 4-Maleylacetoacetate <=> 4-Fumarylacetoacetate. Reaction R03181. No gene is listed for this step.
5. 4-Fumarylacetoacetate <=> Acetoacetate + Fumarate. Acetoacetate + Fumarate <=> 4-Fumarylacetoacetate + H2O (R01364, EC 3.7.1.2). Catalysed by fumarylacetoacetase: fahA (CVT27_20265).

Pantothenate biosynthesis, valine/L-aspartate => pantothenate (module M00119, partly present)
1. L-Valine <=> 3-Methyl-2-oxobutanoic acid. Reaction R01214 (CVT27_04275, CVT27_24955), as in step 5 of module M00019.
2. 3-Methyl-2-oxobutanoic acid <=> 2-Dehydropantoate. 5,10-Methylenetetrahydrofolate + 3-Methyl-2-oxobutanoic acid + H2O <=> Tetrahydrofolate + 2-Dehydropantoate (R01226, EC 2.1.2.11). Catalysed by 3-methyl-2-oxobutanoate hydroxymethyltransferase: panB (CVT27_07965).
3. 2-Dehydropantoate <=> (R)-Pantoate. Reaction R02472. No gene is listed for this step.
4. New starting compound: L-Aspartate <=> beta-Alanine. L-Aspartate <=> beta-Alanine + CO2 (R00489, EC 4.1.1.11, 4.1.1.15). Catalysed by aspartate 1-decarboxylase: CVT27_30850, CVT27_31235; glutamate decarboxylase: CVT27_14060.
5. (R)-Pantoate + beta-Alanine <=> Pantothenate. ATP + (R)-Pantoate + beta-Alanine <=> AMP + Diphosphate + Pantothenate (R02473, EC 6.3.2.1). Catalysed by pantoate--beta-alanine ligase: CVT27_13895.

Trehalose biosynthesis, D-glucose-1P => trehalose (module M00565, partly present)
1. D-Glucose 1-phosphate <=> ADP-glucose. Reaction R00948. No gene is listed for this step.
2. ADP-glucose <=> Amylose. Reaction R02421. No gene is listed for this step.
3. Amylose <=> Starch (R02110, EC 2.4.1.18). Catalysed by 1,4-alpha-glucan branching enzyme: CVT27_24275.
4. Starch <=> Maltodextrin. Starch + n H2O <=> (n+1) Maltodextrin (R11261, EC 3.2.1.68). Catalysed by isoamylase: glgX (CVT27_24350), glgX (CVT27_27680).
5. Maltodextrin <=> 1-alpha-D-[(1->4)-alpha-D-Glucosyl](n-1)-alpha-D-glucopyranoside (R01824, EC 5.4.99.15). Catalysed by (1->4)-alpha-D-glucan 1-alpha-D-glucosylmutase: treY (CVT27_27675).
6. 1-alpha-D-[(1->4)-alpha-D-Glucosyl](n-1)-alpha-D-glucopyranoside <=> alpha,alpha-Trehalose. 1-alpha-D-[(1->4)-alpha-D-Glucosyl](n-1)-alpha-D-glucopyranoside + H2O <=> alpha,alpha-Trehalose + Maltodextrin (R11256, EC 3.2.1.141). Catalysed by maltooligosyltrehalose trehalohydrolase: treZ (CVT27_27640).

Fatty acid biosynthesis, initiation (module M00082, partly present)
1. Acetyl-CoA <=> Malonyl-CoA. ATP + Acetyl-CoA + HCO3- <=> ADP + Orthophosphate + Malonyl-CoA (R00742, EC 6.4.1.2). Catalysed by acetyl-CoA/propionyl-CoA/long-chain acyl-CoA carboxylase, biotin carboxylase, biotin carboxyl carrier protein: CVT27_18190, CVT27_21785.
2. Malonyl-CoA <=> Malonyl-[acyl-carrier protein]. Malonyl-CoA + Acyl-carrier protein <=> CoA + Malonyl-[acyl-carrier protein] (R01626, EC 2.3.1.39). Catalysed by [acyl-carrier-protein] S-malonyltransferase: CVT27_08695, CVT27_10285, CVT27_30515.
3. From the substrate of step 1: Acetyl-CoA <=> Acetyl-[acyl-carrier protein]. Reaction R01624. No gene is listed for this step.
4. Acetyl-[acyl-carrier protein] + Malonyl-[acyl-carrier protein] <=> Acetoacetyl-[acp]. Acetyl-[acyl-carrier protein] + Malonyl-[acyl-carrier protein] <=> Acetoacetyl-[acp] + CO2 + Acyl-carrier protein (R04355, EC 2.3.1.179). Catalysed by 3-oxoacyl-[acyl-carrier-protein] synthase II: CVT27_00070, CVT27_01595, CVT27_01610, fabF (CVT27_08710), CVT27_10315, CVT27_28020, CVT27_28880.
Alternative to steps 3-4: Acetyl-CoA + Malonyl-[acyl-carrier protein] <=> Acetoacetyl-[acp]. Acetyl-CoA + Malonyl-[acyl-carrier protein] <=> Acetoacetyl-[acp] + CoA + CO2 (R10707, EC 2.3.1.180). Catalysed by 3-oxoacyl-[acyl-carrier-protein] synthase III: CVT27_00595, CVT27_01615, CVT27_08700, CVT27_10305, CVT27_28865, CVT27_28870, CVT27_29285, CVT27_30330.

Semi-phosphorylative Entner-Doudoroff pathway, gluconate => glycerate-3P (module M00308, partly present)
1. D-Gluconic acid <=> 2-Dehydro-3-deoxy-D-gluconate. Reaction R01538. No gene is listed for this step.
2. 2-Dehydro-3-deoxy-D-gluconate <=> 2-Dehydro-3-deoxy-6-phospho-D-gluconate. ATP + 2-Dehydro-3-deoxy-D-gluconate <=> ADP + 2-Dehydro-3-deoxy-6-phospho-D-gluconate (R01541, EC 2.7.1.45). Catalysed by 2-dehydro-3-deoxygluconokinase: CVT27_22115.
3. 2-Dehydro-3-deoxy-6-phospho-D-gluconate <=> D-Glyceraldehyde 3-phosphate + Pyruvate (R05605, EC 4.1.2.14). Catalysed by 2-dehydro-3-deoxyphosphogluconate aldolase / (4S)-4-hydroxy-2-oxoglutarate aldolase: CVT27_08180.
4. D-Glyceraldehyde 3-phosphate <=> 3-Phospho-D-glyceroyl phosphate. Reaction R01061 (gap, CVT27_30130), as in step 6 of module M00001.
5. 3-Phospho-D-glyceroyl phosphate <=> 3-Phospho-D-glycerate. Reaction R01512 (pgk), as in step 7 of module M00001.

Molybdenum cofactor biosynthesis, GTP => molybdenum cofactor (module M00880, partly present)
1. GTP <=> (8S)-3',8-Cyclo-7,8-dihydroguanosine 5'-triphosphate. GTP + S-Adenosyl-L-methionine + Reduced acceptor <=> (8S)-3',8-Cyclo-7,8-dihydroguanosine 5'-triphosphate + 5'-Deoxyadenosine + L-Methionine + Acceptor (R09394, EC 4.1.99.22). Catalysed by GTP 3',8-cyclase: CVT27_05825.
2. (8S)-3',8-Cyclo-7,8-dihydroguanosine 5'-triphosphate <=> Precursor Z. (8S)-3',8-Cyclo-7,8-dihydroguanosine 5'-triphosphate + H2O <=> Precursor Z + Diphosphate (R11372, EC 4.6.1.17). Catalysed by cyclic pyranopterin monophosphate synthase: moaC (CVT27_12740).
3. Precursor Z <=> Molybdopterin. Precursor Z + 2 Thiocarboxy-[sulfur-carrier protein] <=> Molybdopterin + 2 Sulfur-carrier protein (R09395, EC 2.8.1.12). Catalysed by molybdopterin synthase catalytic subunit: CVT27_23135.
4. Molybdopterin <=> Adenylated molybdopterin. Reaction R09726. No gene is listed for this step.
5. Adenylated molybdopterin <=> Molybdoenzyme molybdenum cofactor. Adenylated molybdopterin + Molybdate <=> Molybdoenzyme molybdenum cofactor + AMP + H2O (R09735, EC 2.10.1.1). Catalysed by molybdopterin molybdotransferase: CVT27_12745, CVT27_16050.

Ergothioneine biosynthesis, bacteria, histidine => ergothioneine (module M01062, partly present)
1. L-Glutamate + L-Cysteine <=> gamma-L-Glutamyl-L-cysteine. ATP + L-Glutamate + L-Cysteine <=> ADP + Orthophosphate + gamma-L-Glutamyl-L-cysteine (R00894, EC 6.3.2.2). Catalysed by glutamate---cysteine ligase: egtA (CVT27_31305); glutamate---cysteine ligase / carboxylate-amine ligase: CVT27_32005.
